Fatty acid activation in an organism or community that the file does not name
Subsystem of TequiWA (maureencarey/paradigm), a genome-scale metabolic model of an organism or community that the file does not name. It holds 8 reactions and 3 genes.
The model file names no subsystems; reactions are grouped by the subsystem or pathway that their identifiers have in BiGG, VMH, KEGG or MetaCyc, so a group may be only a fragment of its pathway.

reaction | equation | compartment | EC | gene rule | PMID
Fatty acid  CoA ligase  octadecanoate | ATP + CoA + Octadecanoate (n-C18:0) → AMP + Diphosphate + Stearoyl-CoA (n-C18:0CoA) | cytosol | 6.2.1.3 | BEWA_002630-t26_1-p1 | -
Linoleic acid:CoA ligase (AMP-forming) | ATP + CoA + Linoleic acid (all cis C18:2) n-6 → AMP + Linoleic coenzyme A + Diphosphate | cytosol | 6.2.1.3 | BEWA_002630-t26_1-p1 or BEWA_033550-t26_1-p1 | -
Fatty-acid--CoA ligase (octanoate) | ATP + CoA + Octanoate (n-C8:0) → AMP + Octanoyl-CoA (n-C8:0CoA) + Diphosphate | cytosol | 6.2.1.3 | BEWA_033550-t26_1-p1 | -
Fatty acid  CoA ligase  hexadecenoate | ATP + CoA + Hexadecenoate (n-C16:1) → AMP + Hexadecenoyl-CoA (n-C16:1CoA) + Diphosphate | cytosol | - | BEWA_002630-t26_1-p1 or BEWA_033550-t26_1-p1 | -
Gamma-Linolenic acid:CoA ligase (AMP-forming) | ATP + CoA + Gamma-linolenic acid → AMP + Gamma-linolenoyl-CoA + Diphosphate | cytosol | - | BEWA_002630-t26_1-p1 or BEWA_033550-t26_1-p1 | -
Fatty acid  CoA ligase  hexadecanoate | ATP + CoA + Hexadecanoate (n-C16:0) → AMP + Palmitoyl-CoA (n-C16:0CoA) + Diphosphate | cytosol | 6.2.1.3 | BEWA_002630-t26_1-p1 or BEWA_018290-t26_1-p1 or BEWA_033550-t26_1-p1 | -
Fatty acid  CoA ligase  octadecenoate | ATP + CoA + Octadecenoate (n-C18:1) → AMP + Octadecenoyl-CoA (n-C18:1CoA) + Diphosphate | cytosol | - | BEWA_002630-t26_1-p1 or BEWA_033550-t26_1-p1 | -
Alpha-Linolenic acid:CoA ligase (AMP-forming) | ATP + CoA + Alpha-Linolenic acid, C18:3, n-3 → AMP + Alpha-Linolenoyl-CoA + Diphosphate | cytosol | 6.2.1.3 | BEWA_002630-t26_1-p1 or BEWA_033550-t26_1-p1 | -

Genes: BEWA_002630-t26_1-p1, BEWA_033550-t26_1-p1, BEWA_018290-t26_1-p1